bin_7_acI-B2_SEED_model (joshamilton/Hamilton_acI_2017): Starch and sucrose metabolism
Organism: an organism or community that the file does not name
5 reactions and 12 genes.
The model file names no subsystems; reactions are grouped by the subsystem or pathway that their identifiers have in BiGG, VMH, KEGG or MetaCyc, so a group may be only a fragment of its pathway.

reaction | equation | compartment | EC | gene rule | PMID
rxn00222_c0: 1,4-beta-D-Glucan glucohydrolase | H2O + CELB -> 2 D-Glucose | cytosol_0 | 3.2.1.21 | bin_7_acI-B2_CDS_3131 | -
rxn00020_c0: beta-D-Glucoside glucohydrolase | H2O + CELB -> 2 beta-D-Glucose | cytosol_0 | 3.2.1.21 | bin_7_acI-B2_CDS_3131 | -
rxn00702_c0: CTP:D-glucose-1-phosphate cytidylyltransferase | Glucose-1-phosphate + CTP <-> PPi + CDP-glucose | cytosol_0 | 2.7.7.33 | bin_7_acI-B2_CDS_2502 | -
rxn00695_c0: ATP:alpha-D-glucose-1-phosphate adenyltransferase | ATP + Glucose-1-phosphate <-> ADPglucose + PPi | cytosol_0 | 2.7.7.27 | (bin_7_acI-B2_CDS_2892 or bin_7_acI-B2_CDS_2563 or bin_7_acI-B2_CDS_2841 or bin_7_acI-B2_CDS_2013) and unknown gene | -
rxn00022_c0: alpha-D-Glucoside glucohydrolase | Maltose + H2O -> 2 D-Glucose | cytosol_0 | 3.2.1.20 | (bin_7_acI-B2_CDS_2095 or bin_7_acI-B2_CDS_2698 or bin_7_acI-B2_CDS_3037) or (bin_7_acI-B2_CDS_3936 or bin_7_acI-B2_CDS_2760 or bin_7_acI-B2_CDS_3264) | -

Genes: bin_7_acI-B2_CDS_3131, bin_7_acI-B2_CDS_2502, bin_7_acI-B2_CDS_2892, bin_7_acI-B2_CDS_2563, bin_7_acI-B2_CDS_2841, bin_7_acI-B2_CDS_2013, bin_7_acI-B2_CDS_2095, bin_7_acI-B2_CDS_2698, bin_7_acI-B2_CDS_3037, bin_7_acI-B2_CDS_3936, bin_7_acI-B2_CDS_2760, bin_7_acI-B2_CDS_3264